Nucleotides in an organism or community that the file does not name
Subsystem of SRR9275144.asm1 (Gibbons-Lab/2021_microbiome_course_data), a genome-scale metabolic model of an organism or community that the file does not name. It holds 8 reactions and 8 genes.
The model file names no subsystems; reactions are grouped by the subsystem or pathway that their identifiers have in BiGG, VMH, KEGG or MetaCyc, so a group may be only a fragment of its pathway.

1. Adenylate kinase (d form) (ADKd)
   DAMP + DATP ⇌ 2 DADP  (cytosol)
   Genes: k141_63_66

2. ADPglucose diphosphatase (ADPGLC), EC 3.6.1.13, 3.6.1.21, 3.6.1.9
   ADPglucose + H2O → AMP + D-Glucose 1-phosphate + 2 H+  (cytosol)
   Genes: k141_79_54

3. 3'-Phospho-5'-adenylyl sulfate 3'-phosphohydrolase (BPNT2), EC 3.1.3.7
   H2O + 3'-Phosphoadenylyl sulfate → Adenosine 5'-phosphosulfate + Phosphate  (cytosol)
   Genes: k141_57_25

4. Adenylate kinase (CPK1)
   CMP + CTP ⇌ 2 CDP  (cytosol)
   Genes: k141_63_66

5. Adenylate kinase (CYTK2_1)
   CTP + DCMP ⇌ CDP + DCDP  (cytosol)
   Genes: k141_63_66

6. Nucleoside-diphosphatase (dUDP) (NDP8), EC 3.6.1.23
   DUDP + H2O → DUMP + H+ + Phosphate  (cytosol)
   Genes: k141_22_15

7. Nucleoside-diphosphate kinase (ATP dIDP) (NDPK10), EC 2.7.4.6
   ATP + DIDP; 2'-deoxyinosine-5'-diphosphate(3-) ⇌ ADP + DITP(4-)  (cytosol)
   Genes: k141_63_66 or k141_93_13

8. Sulfate adenylyltransferase (SADT), EC 2.7.7.4
   ATP + H+ + Sulfate → Adenosine 5'-phosphosulfate + Diphosphate  (cytosol)
   Genes: k141_57_27 or (k141_57_28 and k141_57_29)

Genes: k141_63_66, k141_79_54, k141_57_25, k141_22_15, k141_93_13, k141_57_27, k141_57_28, k141_57_29